Stickland Reaction in an organism or community that the file does not name
Subsystem of SRR9205626.asm1 (Gibbons-Lab/2021_microbiome_course_data), a genome-scale metabolic model of an organism or community that the file does not name. It holds 4 reactions and 3 genes.
The model file names no subsystems; reactions are grouped by the subsystem or pathway that their identifiers have in BiGG, VMH, KEGG or MetaCyc, so a group may be only a fragment of its pathway.

- (S)-3-Methyl-2-oxopentanoate + L-Glutamate <=> 2-Oxoglutarate + L-Isoleucine in the cytosol. Branched-chain-amino-acid transaminase, encoded by k141_96_59.
- 2-Oxoglutarate + D-Alanine <=> D-Glutamate + Pyruvate in the cytosol. D-alanine transaminase (EC 2.6.1.21), encoded by k141_10_362. Rhea 15869, 15870; KEGG R01148; MetaNetX MNXR95696.
- (S)-3-Methyl-2-oxopentanoate + CoA + 4 H+ + NAD+ => CO2 + 2-methylbutanoyl-CoA + NADH in the cytosol. OIVD2E, no gene assigned.
- 3-Methyl-2-oxobutanoate + CoA + Oxidized ferredoxin => CO2 + Reduced ferredoxin + H+ + Isobutyryl-CoA in the cytosol. VOR2bE, encoded by k141_13_45.